Membrane Lipid Metabolism in Bacillus subtilis subsp. subtilis str. 168
Subsystem of nl2_transposed_filled_constrained (YahyaFarooqi/AntiGEM), a genome-scale metabolic model of Bacillus subtilis subsp. subtilis str. 168. It holds 17 reactions and 10 genes.
The model file names no subsystems; reactions are grouped by the subsystem or pathway that their identifiers have in BiGG, VMH, KEGG or MetaCyc, so a group may be only a fragment of its pathway.

- Acetyl-CoA + Butanoyl-CoA ⇌ 3-Oxohexanoyl-CoA + CoA in the cytosol. Acetyl-CoA C-acyltransferase (butanoyl-CoA) (r) (EC 2.3.1.9, 2.3.1.16), encoded by fadA [BSU32830].
- 3-Oxohexanoyl-CoA + H+ + NADH ⇌ (S)-3-Hydroxyhexanoyl-CoA + NAD+ in the cytosol. 3-hydroxyacyl-CoA dehydrogenase (3-oxohexanoyl-CoA) (EC 1.1.1.35, 1.1.1.211), encoded by fadN [BSU32840].
- (S)-3-Hydroxyhexanoyl-CoA ⇌ H2O + Trans-Hex-2-enoyl-CoA in the cytosol. 3-hydroxyacyl-CoA dehydratase (3-hydroxyhexanoyl-CoA) (EC 4.2.1.17, 4.2.1.74), encoded by fadB [BSU28540] or ldeF [BSU18220].
- Acetyl-CoA + Hexanoyl-CoA (n-C6:0CoA) ⇌ 3-Oxooctanoyl-CoA + CoA in the cytosol. Acetyl-CoA C-acyltransferase (hexanoyl-CoA) (r) (EC 2.3.1.9), encoded by fadA [BSU32830].
- 3-Oxooctanoyl-CoA + H+ + NADH ⇌ (S)-3-Hydroxyoctanoyl-CoA + NAD+ in the cytosol. 3-hydroxyacyl-CoA dehydrogenase (3-oxooctanoyl-CoA) (EC 1.1.1.35, 1.1.1.211), encoded by fadN [BSU32840].
- (S)-3-Hydroxyoctanoyl-CoA ⇌ H2O + Trans-Oct-2-enoyl-CoA in the cytosol. 3-hydroxyacyl-CoA dehydratase (3-hydroxyoctanoyl-CoA) (EC 4.2.1.17, 4.2.1.74), encoded by ldeF [BSU18220] or fadB [BSU28540].
- Acetyl-CoA + Octanoyl-CoA (n-C8:0CoA) ⇌ 3-Oxodecanoyl-CoA + CoA in the cytosol. Acetyl-CoA C-acyltransferase (octanoyl-CoA) (r) (EC 2.3.1.9, 2.3.1.16), encoded by fadA [BSU32830].
- 3-Oxodecanoyl-CoA + H+ + NADH ⇌ (S)-3-Hydroxydecanoyl-CoA + NAD+ in the cytosol. 3-hydroxyacyl-CoA dehydrogenase (3-oxodecanoyl-CoA) (EC 1.1.1.35, 1.1.1.211), encoded by fadN [BSU32840].
- (S)-3-Hydroxydecanoyl-CoA ⇌ Trans-Dec-2-enoyl-CoA + H2O in the cytosol. 3-hydroxyacyl-CoA dehydratase (3-hydroxydecanoyl-CoA) (EC 4.2.1.17, 4.2.1.74), encoded by ldeF [BSU18220] or fadB [BSU28540].
- Acetyl-CoA + Tetradecanoyl-CoA (n-C14:0CoA) ⇌ 3-Oxohexadecanoyl-CoA + CoA in the cytosol. Acetyl-CoA C-acyltransferase (tetradecanoyl-CoA) (r) (EC 2.3.1.9, 2.3.1.16, 2.3.1.155), encoded by fadA [BSU32830].
- 3-Oxohexadecanoyl-CoA + H+ + NADH ⇌ (S)-3-Hydroxyhexadecanoyl-CoA + NAD+ in the cytosol. 3-hydroxyacyl-CoA dehydrogenase (3-oxohexadecanoyl-CoA) (EC 1.1.1.35, 1.1.1.211), encoded by fadN [BSU32840].
- (S)-3-Hydroxyhexadecanoyl-CoA ⇌ H2O + Trans-Hexadec-2-enoyl-CoA in the cytosol. 3-hydroxyacyl-CoA dehydratase (3-hydroxyhexadecanoyl-CoA) (EC 4.2.1.17, 4.2.1.74), encoded by ldeF [BSU18220] or fadB [BSU28540].
- 2 Acetyl-CoA ⇌ Acetoacetyl-CoA + CoA in the cytosol. Acetyl-CoA C-acetyltransferase (EC 2.3.1.9), encoded by mmgA [BSU24170].
- Acetyl-CoA + ATP + Bicarbonate → ADP + H+ + Malonyl CoA + Phosphate in the cytosol. Acetyl-CoA carboxylase (EC 6.4.1.2), encoded by accA [BSU29200] and accD [BSU29210] and accB [BSU24350] and accC [BSU24340] and birA [BSU22440].
- 3-Oxododecanoyl-CoA + H+ + NADH ⇌ (S)-3-Hydroxydodecanoyl-CoA + NAD+ in the cytosol. 3-hydroxyacyl-CoA dehydrogenase (3-oxododecanoyl-CoA) (EC 1.1.1.35, 1.1.1.211), encoded by fadN [BSU32840].
- 3-Oxotetradecanoyl-CoA + H+ + NADH ⇌ (S)-3-Hydroxytetradecanoyl-CoA + NAD+ in the cytosol. 3-hydroxyacyl-CoA dehydrogenase (3-oxotetradecanoyl-CoA) (EC 1.1.1.35, 1.1.1.211), encoded by fadN [BSU32840].
- (S)-3-Hydroxytetradecanoyl-CoA ⇌ H2O + Trans-Tetradec-2-enoyl-CoA in the cytosol. 3-hydroxyacyl-CoA dehydratase (3-hydroxytetradecanoyl-CoA) (EC 4.2.1.17, 4.2.1.74), encoded by ldeF [BSU18220] or fadB [BSU28540].

Genes: fadA, mmgA, accA, accD, accB, accC, birA, fadN, fadB, ldeF